One subsystem of KBase model GCF_000819445.1, a genome-scale metabolic model of Corynebacterium humireducens NBRC 106098 = DSM 45392: 12 reactions and 11 genes.
The model file names no subsystems; reactions are grouped by the subsystem or pathway that their identifiers have in BiGG, VMH, KEGG or MetaCyc, so a group may be only a fragment of its pathway.

1. Nicotinamide ribonucleotide phosphohydrolase, EC 3.1.3.5
   H2O + Nicotinamide ribonucleotide -> Phosphate + N-Ribosylnicotinamide  (cytosol)
   Genes: B842_RS04730 and B842_RS11120 and B842_RS07480

2. N-Ribosylnicotinamide:orthophosphate ribosyltransferase, EC 2.4.2.1
   Phosphate + N-Ribosylnicotinamide <-> H+ + Nicotinamide + Ribose 1-phosphate  (cytosol)
   Genes: B842_RS08480

3. Nicotinamide amidohydrolase, EC 3.5.1.19, 3.5.1.4
   H2O + Nicotinamide -> NH3 + Niacin  (cytosol)
   Genes: B842_RS10610

4. Nicotinate D-ribonucleoside:orthophosphate ribosyltransferase, EC 2.4.2.1
   Phosphate + Nicotinate D-ribonucleoside <-> H+ + Niacin + Ribose 1-phosphate  (cytosol)
   Genes: B842_RS08480

5. Nicotinate D-ribonucleotide:diphosphate phosphoribosyltransferase, EC 2.4.2.11
   PPi + Nicotinate ribonucleotide <-> PRPP + Niacin  (cytosol)
   Genes: B842_RS10735

6. Nicotinate-nucleotide:pyrophosphate phosphoribosyltransferase (carboxylating), EC 2.4.2.19
   H+ + PRPP + Quinolinate -> CO2 + PPi + Nicotinate ribonucleotide  (cytosol)
   Genes: B842_RS08680

7. Nicotinate D-ribonucleotide phosphohydrolase, EC 3.1.3.5
   H2O + Nicotinate ribonucleotide -> Phosphate + Nicotinate D-ribonucleoside  (cytosol)
   Genes: B842_RS04730 and B842_RS11120 and B842_RS07480

8. ATP:nicotinamide-nucleotide adenylyltransferase, EC 2.7.7.1, 2.7.7.18
   ATP + Nicotinate ribonucleotide <-> PPi + Deamido-NAD  (cytosol)
   Genes: B842_RS10085

9. deamido-NAD+:ammonia ligase (AMP-forming), EC 6.3.1.5, 6.3.5.1
   ATP + NH3 + Deamido-NAD -> NAD + PPi + AMP + 2 H+  (cytosol)
   Genes: B842_RS10795

10. ATP:NAD+ 2'-phosphotransferase, EC 2.7.1.23
   ATP + NAD <-> NADP + ADP + H+  (cytosol)
   Genes: B842_RS06390

11. L-aspartate:oxygen oxidoreductase, EC 1.4.3.16
   O2 + L-Aspartate -> H2O2 + H+ + Iminoaspartate  (cytosol)

12. glycerone phosphate:iminosuccinate alkyltransferase (cyclizing), EC 2.5.1.72
   Glycerone-phosphate + Iminoaspartate -> 2 H2O + Phosphate + Quinolinate  (cytosol)
   Genes: B842_RS04365

Genes: B842_RS04365, B842_RS04730, B842_RS11120, B842_RS07480, B842_RS08680, B842_RS10610, B842_RS10085, B842_RS08480, B842_RS10735, B842_RS06390, B842_RS10795

Subsystem: Nicotinate and nicotinamide metabolism